Metabolic pathways - Pseudomonas kribbensis (part 6 of 10)
KEGG pathway pke01100
Organism: Pseudomonas kribbensis (Prokaryotes > Bacteria > other Gammaproteobacteria > Pseudomonas)
The steps and any description are KEGG's general ones. This genome's genes are matched to them by orthology.
Only part of this genome's gene assignments is listed here.

De novo pyrimidine biosynthesis, glutamine (+ PRPP) => UMP (module M00051, partly present)
2. Carbamoyl phosphate <=> N-Carbamoyl-L-aspartate. Carbamoyl phosphate + L-Aspartate <=> Orthophosphate + N-Carbamoyl-L-aspartate (R01397, EC 2.1.3.2). Catalysed by aspartate carbamoyltransferase catalytic subunit: pyrB (DLD99_27060).
3. N-Carbamoyl-L-aspartate <=> (S)-Dihydroorotate. (S)-Dihydroorotate + H2O <=> N-Carbamoyl-L-aspartate (R01993, EC 3.5.2.3). Catalysed by dihydroorotase: DLD99_22825, DLD99_27065, DLD99_28755.
4. (S)-Dihydroorotate <=> Orotate. (S)-Dihydroorotate + Quinone <=> Orotate + Hydroquinone (R01868, EC 1.3.5.2). Catalysed by dihydroorotate dehydrogenase: DLD99_09780.
5. Orotate + 5-Phospho-alpha-D-ribose 1-diphosphate <=> Orotidine 5'-phosphate. Orotidine 5'-phosphate + Diphosphate <=> Orotate + 5-Phospho-alpha-D-ribose 1-diphosphate (R01870, EC 2.4.2.10). Catalysed by orotate phosphoribosyltransferase: DLD99_28145.
6. Orotidine 5'-phosphate <=> UMP. Orotidine 5'-phosphate <=> UMP + CO2 (R00965, EC 4.1.1.23). Catalysed by orotidine-5'-phosphate decarboxylase: DLD99_21035.

Formaldehyde assimilation, serine pathway (module M00346, partly present)
1. Glycine <=> L-Serine. Reaction R00945 (glyA), as in step 4 of module M00975.
2. L-Serine <=> Hydroxypyruvate. Reaction R00588.
3. Hydroxypyruvate <=> D-Glycerate. D-Glycerate + NAD+ <=> Hydroxypyruvate + NADH + H+ (R01388, EC 1.1.1.29, 1.1.1.81). Catalysed by glycerate dehydrogenase: DLD99_23920; glyoxylate/hydroxypyruvate/2-ketogluconate reductase: DLD99_05065; glyoxylate/hydroxypyruvate reductase: DLD99_19535.
4. D-Glycerate <=> 2-Phospho-D-glycerate. D-Glycerate + ATP <=> 2-Phospho-D-glycerate + ADP (R08572, EC 2.7.1.165). Catalysed by glycerate 2-kinase: DLD99_15215; glycerate 2-kinase: DLD99_08725.
5. 2-Phospho-D-glycerate <=> Phosphoenolpyruvate. Reaction R00658 (DLD99_06365), as in step 2 of module M00003.
6. Phosphoenolpyruvate <=> Oxaloacetate. Reaction R00345 (DLD99_05740), as in step 3 of module M00173.
7. Oxaloacetate <=> (S)-Malate. Reaction R00342.
8. (S)-Malate <=> L-Malyl-CoA. Reaction R01256.
9. L-Malyl-CoA <=> Glyoxylate. Reaction R00473.
10. Glyoxylate <=> Glycine. Reaction R00588.

Glyoxylate cycle (module M00012, partly present)
1. Acetyl-CoA + Oxaloacetate <=> Citrate. Reaction R00351 (gltA, DLD99_09665), as in step 1 of module M00009.
2. Citrate <=> cis-Aconitate. Reaction R01325 (acnB, acnA), as in step 2 of module M00009.
3. cis-Aconitate <=> Isocitrate. Reaction R01900 (acnB, acnA), as in step 2 of module M00009.
4. Isocitrate <=> Glyoxylate. Isocitrate <=> Succinate + Glyoxylate (R00479, EC 4.1.3.1). Catalysed by isocitrate/methylisocitrate lyase: DLD99_17995.
5. Acetyl-CoA + Glyoxylate <=> (S)-Malate. (S)-Malate + CoA <=> Acetyl-CoA + H2O + Glyoxylate (R00472, EC 2.3.3.9). Catalysed by malate synthase: DLD99_26445.
6. (S)-Malate <=> Oxaloacetate. Reaction R00342.

Purine degradation, xanthine => urea (module M00546, partly present)
1. Xanthine <=> Urate. Reaction R02103 (DLD99_11205, DLD99_11210, xdhA, xdhB, DLD99_11215), as in step 7 of module M00958.
2. Urate <=> 5-Hydroxyisourate. Reaction R02106 or R09514.
3. 5-Hydroxyisourate <=> 5-Hydroxy-2-oxo-4-ureido-2,5-dihydro-1H-imidazole-5-carboxylate. 5-Hydroxyisourate + H2O <=> 5-Hydroxy-2-oxo-4-ureido-2,5-dihydro-1H-imidazole-5-carboxylate (R06601, EC 3.5.2.17). Catalysed by 5-hydroxyisourate hydrolase: uraH (DLD99_01015), uraH (DLD99_09375).
4. 5-Hydroxy-2-oxo-4-ureido-2,5-dihydro-1H-imidazole-5-carboxylate <=> (S)-Allantoin. 5-Hydroxy-2-oxo-4-ureido-2,5-dihydro-1H-imidazole-5-carboxylate <=> (S)-Allantoin + CO2 (R06604, EC 4.1.1.97). Catalysed by 2-oxo-4-hydroxy-4-carboxy-5-ureidoimidazoline decarboxylase: uraD (DLD99_09360).
5. (S)-Allantoin <=> Allantoate. (S)-Allantoin + H2O <=> Allantoate (R02425, EC 3.5.2.5). Catalysed by allantoinase: puuE (DLD99_09365).
6. Allantoate <=> Urea. Allantoate + H2O <=> (S)-Ureidoglycolate + Urea (R02422, EC 3.5.3.4). Catalysed by allantoicase: alc (DLD99_09355).

Trehalose biosynthesis, D-glucose-1P => trehalose (module M00565, partly present)
1. D-Glucose 1-phosphate <=> ADP-glucose. Reaction R00948.
2. ADP-glucose <=> Amylose. ADP-glucose + Amylose <=> ADP + Amylose (R02421, EC 2.4.1.21). Catalysed by starch synthase: DLD99_13375.
3. Amylose <=> Starch (R02110, EC 2.4.1.18). Catalysed by 1,4-alpha-glucan branching enzyme: DLD99_13305.
4. Starch <=> Maltodextrin. Starch + n H2O <=> (n+1) Maltodextrin (R11261, EC 3.2.1.68). Catalysed by isoamylase: glgX (DLD99_13350).
5. Maltodextrin <=> 1-alpha-D-[(1->4)-alpha-D-Glucosyl](n-1)-alpha-D-glucopyranoside (R01824, EC 5.4.99.15). Catalysed by (1->4)-alpha-D-glucan 1-alpha-D-glucosylmutase: DLD99_13360.
6. 1-alpha-D-[(1->4)-alpha-D-Glucosyl](n-1)-alpha-D-glucopyranoside <=> alpha,alpha-Trehalose. 1-alpha-D-[(1->4)-alpha-D-Glucosyl](n-1)-alpha-D-glucopyranoside + H2O <=> alpha,alpha-Trehalose + Maltodextrin (R11256, EC 3.2.1.141). Catalysed by maltooligosyltrehalose trehalohydrolase: treZ (DLD99_13370).

ADP-LDmanHep biosynthesis, sedoheptulose-7P => ADP-LDmanHep (module M00064, partly present)
1. Sedoheptulose 7-phosphate <=> D-glycero-beta-D-manno-Heptose 7-phosphate (R05645, EC 5.3.1.28). Catalysed by D-sedoheptulose 7-phosphate isomerase: DLD99_23790.
2. D-glycero-beta-D-manno-Heptose 7-phosphate <=> D-glycero-beta-D-manno-Heptose 1,7-bisphosphate. ATP + D-glycero-beta-D-manno-Heptose 7-phosphate <=> ADP + D-glycero-beta-D-manno-Heptose 1,7-bisphosphate (R05646, EC 2.7.1.167). Catalysed by D-beta-D-heptose 7-phosphate kinase / D-beta-D-heptose 1-phosphate adenosyltransferase: DLD99_02725.
3. D-glycero-beta-D-manno-Heptose 1,7-bisphosphate <=> D-glycero-beta-D-manno-Heptose 1-phosphate. D-glycero-beta-D-manno-Heptose 1,7-bisphosphate + H2O <=> D-glycero-beta-D-manno-Heptose 1-phosphate + Orthophosphate (R05647, EC 3.1.3.82). Catalysed by D-glycero-D-manno-heptose 1,7-bisphosphate phosphatase: DLD99_00040.
4. D-glycero-beta-D-manno-Heptose 1-phosphate <=> ADP-D-glycero-beta-D-manno-heptose. ATP + D-glycero-beta-D-manno-Heptose 1-phosphate <=> Diphosphate + ADP-D-glycero-beta-D-manno-heptose (R05644, EC 2.7.7.70). Catalysed by D-beta-D-heptose 7-phosphate kinase / D-beta-D-heptose 1-phosphate adenosyltransferase: DLD99_02725.
5. ADP-D-glycero-beta-D-manno-heptose <=> ADP-L-glycero-beta-D-manno-heptose. Reaction R05176.

Pantothenate biosynthesis, valine/L-aspartate => pantothenate (module M00119, partly present)
1. L-Valine <=> 3-Methyl-2-oxobutanoic acid. Reaction R01214 (DLD99_17450), as in step 5 of module M00019.
2. 3-Methyl-2-oxobutanoic acid <=> 2-Dehydropantoate. 5,10-Methylenetetrahydrofolate + 3-Methyl-2-oxobutanoic acid + H2O <=> Tetrahydrofolate + 2-Dehydropantoate (R01226, EC 2.1.2.11). Catalysed by 3-methyl-2-oxobutanoate hydroxymethyltransferase: panB (DLD99_24480).
3. 2-Dehydropantoate <=> (R)-Pantoate. (R)-Pantoate + NADP+ <=> 2-Dehydropantoate + NADPH + H+ (R02472, EC 1.1.1.169). Catalysed by 2-dehydropantoate 2-reductase: DLD99_20125, DLD99_22330.
4. New starting compound: L-Aspartate <=> beta-Alanine. Reaction R00489.
5. (R)-Pantoate + beta-Alanine <=> Pantothenate. ATP + (R)-Pantoate + beta-Alanine <=> AMP + Diphosphate + Pantothenate (R02473, EC 6.3.2.1). Catalysed by pantoate--beta-alanine ligase: DLD99_24485.

Fatty acid biosynthesis, initiation (module M00082, partly present)
1. Acetyl-CoA <=> Malonyl-CoA. ATP + Acetyl-CoA + HCO3- <=> ADP + Orthophosphate + Malonyl-CoA (R00742, EC 6.4.1.2). Catalysed by acetyl-CoA carboxylase, biotin carboxylase subunit: accC (DLD99_03440), DLD99_12075; acetyl-CoA carboxylase carboxyl transferase subunit alpha: DLD99_06345; acetyl-CoA carboxylase carboxyl transferase subunit beta: DLD99_10335.
2. Malonyl-CoA <=> Malonyl-[acyl-carrier protein]. Malonyl-CoA + Acyl-carrier protein <=> CoA + Malonyl-[acyl-carrier protein] (R01626, EC 2.3.1.39). Catalysed by [acyl-carrier-protein] S-malonyltransferase: fabD (DLD99_20815).
3. From the substrate of step 1: Acetyl-CoA <=> Acetyl-[acyl-carrier protein]. Reaction R01624.
4. Acetyl-[acyl-carrier protein] + Malonyl-[acyl-carrier protein] <=> Acetoacetyl-[acp]. Reaction R04355 (DLD99_02430, DLD99_21120, DLD99_02415, fabF), as in step 1 of module M00083.
Alternative to steps 3-4: Acetyl-CoA + Malonyl-[acyl-carrier protein] <=> Acetoacetyl-[acp]. Acetyl-CoA + Malonyl-[acyl-carrier protein] <=> Acetoacetyl-[acp] + CoA + CO2 (R10707, EC 2.3.1.180). Catalysed by 3-oxoacyl-[acyl-carrier-protein] synthase III: DLD99_08375.

CDP-Abe biosynthesis, Glc-1P => CDP-Abe (module M01030, partly present)
1. D-Glucose 1-phosphate <=> CDP-glucose. CTP + D-Glucose 1-phosphate <=> Diphosphate + CDP-glucose (R00956, EC 2.7.7.33). Catalysed by glucose-1-phosphate cytidylyltransferase: rfbF (DLD99_08305).
2. CDP-glucose <=> CDP-4-dehydro-6-deoxy-D-glucose. CDP-glucose <=> CDP-4-dehydro-6-deoxy-D-glucose + H2O (R02426, EC 4.2.1.45). Catalysed by CDP-glucose 4,6-dehydratase: rfbG (DLD99_08310).
3. CDP-4-dehydro-6-deoxy-D-glucose <=> CDP-4-dehydro-3,6-dideoxy-D-glucose. CDP-4-dehydro-3,6-dideoxy-D-glucose + NAD+ + H2O <=> CDP-4-dehydro-6-deoxy-D-glucose + NADH + H+ (R03391, EC 1.17.1.1). Catalysed by CDP-4-dehydro-6-deoxyglucose reductase, E3: DLD99_27715. Alternatively: CDP-4-dehydro-3,6-dideoxy-D-glucose + NADP+ + H2O <=> CDP-4-dehydro-6-deoxy-D-glucose + NADPH + H+ (R03392, EC 1.17.1.1). Catalysed by CDP-4-dehydro-6-deoxyglucose reductase, E3: DLD99_27715.
4. CDP-4-dehydro-3,6-dideoxy-D-glucose <=> CDP-abequose. Reaction R08711.

GABA (gamma-Aminobutyrate) shunt (module M00027, partly present)
1. L-Glutamate <=> 4-Aminobutanoate. Reaction R00261.
2. 4-Aminobutanoate <=> Succinate semialdehyde. 4-Aminobutanoate + 2-Oxoglutarate <=> Succinate semialdehyde + L-Glutamate (R01648, EC 2.6.1.19). Catalysed by 4-aminobutyrate aminotransferase / (S)-3-amino-2-methylpropionate transaminase / 5-aminovalerate transaminase: DLD99_23015; 5-aminovalerate/4-aminobutyrate aminotransferase: DLD99_00955.
3. Succinate semialdehyde <=> Succinate. Succinate semialdehyde + NAD+ + H2O <=> Succinate + NADH + H+ (R00713, EC 1.2.1.16, 1.2.1.24). Catalysed by succinate-semialdehyde dehydrogenase / glutarate-semialdehyde dehydrogenase: DLD99_00950, DLD99_16645; succinate-semialdehyde dehydrogenase: DLD99_16565. Alternatively: Succinate semialdehyde + NADP+ + H2O <=> Succinate + NADPH + H+ (R00714, EC 1.2.1.16, 1.2.1.79). Catalysed by succinate-semialdehyde dehydrogenase / glutarate-semialdehyde dehydrogenase: DLD99_00950, DLD99_16645; succinate-semialdehyde dehydrogenase: DLD99_16565.

C10-C20 isoprenoid biosynthesis, bacteria (module M00364, partly present)
1. Dimethylallyl diphosphate + Isopentenyl diphosphate <=> Geranyl diphosphate. Dimethylallyl diphosphate + Isopentenyl diphosphate <=> Diphosphate + Geranyl diphosphate (R01658, EC 2.5.1.1). Catalysed by geranylgeranyl diphosphate synthase, type II: DLD99_25500.
2. Geranyl diphosphate + Isopentenyl diphosphate <=> trans,trans-Farnesyl diphosphate. Geranyl diphosphate + Isopentenyl diphosphate <=> Diphosphate + trans,trans-Farnesyl diphosphate (R02003, EC 2.5.1.10). Catalysed by geranylgeranyl diphosphate synthase, type II: DLD99_25500.
3. trans,trans-Farnesyl diphosphate + Isopentenyl diphosphate <=> Geranylgeranyl diphosphate. trans,trans-Farnesyl diphosphate + Isopentenyl diphosphate <=> Diphosphate + Geranylgeranyl diphosphate (R02061, EC 2.5.1.29). Catalysed by geranylgeranyl diphosphate synthase, type II: DLD99_25500.

GABA biosynthesis, prokaryotes, putrescine => GABA (module M00136, partly present)
1. Putrescine <=> gamma-L-Glutamylputrescine. Reaction R07414.
2. gamma-L-Glutamylputrescine <=> gamma-Glutamyl-gamma-aminobutyraldehyde. gamma-L-Glutamylputrescine + H2O + Oxygen <=> gamma-Glutamyl-gamma-aminobutyraldehyde + Ammonia + Hydrogen peroxide (R07415, EC 1.4.3.-). Catalysed by gamma-glutamylputrescine oxidase: DLD99_14900.
3. gamma-Glutamyl-gamma-aminobutyraldehyde <=> 4-(L-gamma-Glutamylamino)butanoate. gamma-Glutamyl-gamma-aminobutyraldehyde + NAD+ + H2O <=> 4-(L-gamma-Glutamylamino)butanoate + NADH + H+ (R07417, EC 1.2.1.99). Catalysed by 4-(gamma-glutamylamino)butanal dehydrogenase: DLD99_12820, DLD99_25095. Alternatively: gamma-Glutamyl-gamma-aminobutyraldehyde + NADP+ + H2O <=> 4-(L-gamma-Glutamylamino)butanoate + NADPH + H+ (R07418, EC 1.2.1.99). Catalysed by 4-(gamma-glutamylamino)butanal dehydrogenase: DLD99_12820, DLD99_25095.
4. 4-(L-gamma-Glutamylamino)butanoate <=> 4-Aminobutanoate. Reaction R07419.

C1-unit interconversion, prokaryotes (module M00140, partly present)
1. Tetrahydrofolate <=> 5,10-Methylenetetrahydrofolate. Reaction R00945 (glyA), as in step 4 of module M00975.
2. 5,10-Methylenetetrahydrofolate <=> 5,10-Methenyltetrahydrofolate. 5,10-Methylenetetrahydrofolate + NADP+ <=> 5,10-Methenyltetrahydrofolate + NADPH (R01220, EC 1.5.1.5). Catalysed by methylenetetrahydrofolate dehydrogenase (NADP+) / methenyltetrahydrofolate cyclohydrolase: DLD99_18525.
3. 5,10-Methenyltetrahydrofolate <=> 10-Formyltetrahydrofolate. 5,10-Methenyltetrahydrofolate + H2O <=> 10-Formyltetrahydrofolate + H+ (R01655, EC 3.5.4.9). Catalysed by methylenetetrahydrofolate dehydrogenase (NADP+) / methenyltetrahydrofolate cyclohydrolase: DLD99_18525.
4. 10-Formyltetrahydrofolate <=> Tetrahydrofolate. Reaction R00943.

Isoleucine biosynthesis, pyruvate => 2-oxobutanoate (module M00535, partly present)
1. Pyruvate <=> (R)-2-Methylmalate. Reaction R07399.
2. (R)-2-Methylmalate <=> 2-Methylmaleate. (R)-2-Methylmalate <=> 2-Methylmaleate + H2O (R03896, EC 4.2.1.35). Catalysed by 3-isopropylmalate/(R)-2-methylmalate dehydratase large subunit: leuC; 3-isopropylmalate/(R)-2-methylmalate dehydratase small subunit: leuD.
3. 2-Methylmaleate <=> D-erythro-3-Methylmalate. 2-Methylmaleate + H2O <=> D-erythro-3-Methylmalate (R03898, EC 4.2.1.35). Catalysed by 3-isopropylmalate/(R)-2-methylmalate dehydratase large subunit: leuC; 3-isopropylmalate/(R)-2-methylmalate dehydratase small subunit: leuD.
4. D-erythro-3-Methylmalate <=> 2-Oxobutanoate. 2-Oxobutanoate + CO2 + NADH + H+ <=> D-erythro-3-Methylmalate + NAD+ (R00994, EC 1.1.1.85). Catalysed by 3-isopropylmalate dehydrogenase: leuB.

Hydroxyproline degradation, trans-4-hydroxy-L-proline => 2-oxoglutarate (module M00948, partly present)
1. Hydroxyproline <=> cis-4-Hydroxy-D-proline (R03296, EC 5.1.1.8). Catalysed by 4-hydroxyproline epimerase: DLD99_12295.
2. cis-4-Hydroxy-D-proline <=> 1-Pyrroline-4-hydroxy-2-carboxylate. Reaction R11428.
3. 1-Pyrroline-4-hydroxy-2-carboxylate <=> 2,5-Dioxopentanoate. 1-Pyrroline-4-hydroxy-2-carboxylate + H2O <=> 2,5-Dioxopentanoate + Ammonia (R02280, EC 3.5.4.22). Catalysed by 1-pyrroline-4-hydroxy-2-carboxylate deaminase: DLD99_12290.
4. 2,5-Dioxopentanoate <=> 2-Oxoglutarate. 2,5-Dioxopentanoate + NADP+ + H2O <=> 2-Oxoglutarate + NADPH + H+ (R00264, EC 1.2.1.26, 1.2.1.3). Catalysed by aldehyde dehydrogenase (NAD+): DLD99_12235; 2,5-dioxopentanoate dehydrogenase: DLD99_12285, DLD99_16290.

Thiamine salvage pathway, HMP/HET => TMP (module M00899, partly present)
1. 5-(2-Hydroxyethyl)-4-methylthiazole <=> 4-Methyl-5-(2-phosphooxyethyl)thiazole. Reaction R04448.
2. New starting compound: 4-Amino-5-hydroxymethyl-2-methylpyrimidine <=> 4-Amino-2-methyl-5-(phosphooxymethyl)pyrimidine. ATP + 4-Amino-5-hydroxymethyl-2-methylpyrimidine <=> ADP + 4-Amino-2-methyl-5-(phosphooxymethyl)pyrimidine (R03471, EC 2.7.1.49). Catalysed by hydroxymethylpyrimidine/phosphomethylpyrimidine kinase: DLD99_25165.
3. 4-Amino-2-methyl-5-(phosphooxymethyl)pyrimidine <=> 4-Amino-5-hydroxymethyl-2-methylpyrimidine diphosphate. Reaction R04509 (DLD99_25165), as in step 7 of module M00895.
4. 4-Amino-5-hydroxymethyl-2-methylpyrimidine diphosphate + 4-Methyl-5-(2-phosphooxyethyl)thiazole <=> Thiamin monophosphate. 4-Amino-5-hydroxymethyl-2-methylpyrimidine diphosphate + 4-Methyl-5-(2-phosphooxyethyl)thiazole <=> Diphosphate + Thiamin monophosphate (R03223, EC 2.5.1.3). Catalysed by thiamine-phosphate pyrophosphorylase: DLD99_25170.

GABA biosynthesis, eukaryotes, putrescine => GABA (module M00135, partly present)
1. Putrescine <=> N-Acetylputrescine. Reaction R01156.
2. N-Acetylputrescine <=> N4-Acetylaminobutanal. N-Acetylputrescine + H2O + Oxygen <=> N4-Acetylaminobutanal + Ammonia + Hydrogen peroxide (R04025, EC 1.4.3.4). Catalysed by monoamine oxidase: DLD99_26925.
3. N4-Acetylaminobutanal <=> 4-Acetamidobutanoate. N4-Acetylaminobutanal + NAD+ + H2O <=> 4-Acetamidobutanoate + NADH + H+ (R05050, EC 1.2.1.3). Catalysed by aldehyde dehydrogenase (NAD+): DLD99_12235.
4. 4-Acetamidobutanoate <=> 4-Aminobutanoate. Reaction R01987.

Acylglycerol degradation (module M00098, partly present)
1. Triacylglycerol <=> 1,2-Diacyl-sn-glycerol. Triacylglycerol + H2O <=> 1,2-Diacyl-sn-glycerol + Fatty acid (R02250, EC 3.1.1.3). Catalysed by triacylglycerol lipase: DLD99_03195, DLD99_15495.
2. 1,2-Diacyl-sn-glycerol <=> 1-Acylglycerol. 1,2-Diacyl-sn-glycerol + H2O <=> 1-Acylglycerol + Fatty acid (R02687, EC 3.1.1.3). Catalysed by triacylglycerol lipase: DLD99_03195, DLD99_15495.
3. 1-Acylglycerol <=> Glycerol. Reaction R01351.

Galactose degradation, Leloir pathway, galactose => alpha-D-glucose-1P (module M00632, partly present)
1. D-Galactose <=> alpha-D-Galactose (R10619, EC 5.1.3.3). Catalysed by aldose 1-epimerase: DLD99_06155, DLD99_18685.
2. alpha-D-Galactose <=> alpha-D-Galactose 1-phosphate. Reaction R01092.
3. alpha-D-Galactose 1-phosphate + UDP-glucose <=> UDP-alpha-D-galactose + D-Glucose 1-phosphate. Reaction R00955.
4. UDP-alpha-D-galactose <=> UDP-glucose. UDP-glucose <=> UDP-alpha-D-galactose (R00291, EC 5.1.3.2). Catalysed by UDP-glucose 4-epimerase: galE (DLD99_19155), DLD99_20330, DLD99_25640.

Glycogen degradation, glycogen => glucose-6P (module M00855, partly present)
1. Starch <=> D-Glucose 1-phosphate. Starch + Orthophosphate <=> Amylose + D-Glucose 1-phosphate (R02111, EC 2.4.1.1). Catalysed by glycogen phosphorylase: DLD99_02045; 4-alpha-glucanotransferase: malQ (DLD99_13365).
2. D-Glucose 1-phosphate <=> D-Glucose 6-phosphate (R08639, EC 5.4.2.2). Catalysed by phosphoglucomutase: DLD99_13995; phosphomannomutase / phosphoglucomutase: DLD99_28135.

GDP-DDmanHep biosynthesis, sedoheptulose-7P => GDP-DDmanHep (module M01028, partly present)
1. Sedoheptulose 7-phosphate <=> D-glycero-alpha-D-manno-Heptose 7-phosphate (R09769, EC 5.3.1.28). Catalysed by D-sedoheptulose 7-phosphate isomerase: DLD99_23790.
2. D-glycero-alpha-D-manno-Heptose 7-phosphate <=> D-glycero-alpha-D-manno-Heptose 1,7-bisphosphate. Reaction R09770.
3. D-glycero-alpha-D-manno-Heptose 1,7-bisphosphate <=> D-glycero-alpha-D-manno-Heptose 1-phosphate. D-glycero-alpha-D-manno-Heptose 1,7-bisphosphate + H2O <=> D-glycero-alpha-D-manno-Heptose 1-phosphate + Orthophosphate (R09771, EC 3.1.3.83). Catalysed by D-glycero-D-manno-heptose 1,7-bisphosphate phosphatase: DLD99_00040.
4. D-glycero-alpha-D-manno-Heptose 1-phosphate <=> GDP-D-glycero-alpha-D-manno-heptose. Reaction R09772.

Further reactions
(25R)-3alpha,7alpha,12alpha-Trihydroxy-5beta-cholestan-26-oyl-CoA <=> (25S)-3alpha,7alpha,12alpha-Trihydroxy-5beta-cholestan-26-oyl-CoA (R08734, EC 5.1.99.4). Catalysed by alpha-methylacyl-CoA racemase: DLD99_21235.
(25R)-3alpha,7alpha-Dihydroxy-5beta-cholestanoyl-CoA <=> (25S)-3alpha,7alpha-Dihydroxy-5beta-cholestanoyl-CoA (R08739, EC 5.1.99.4). Catalysed by alpha-methylacyl-CoA racemase: DLD99_21235.
3-Oxopropanoate <=> 3-Hydroxypropanoate. 3-Hydroxypropanoate + NADP+ <=> 3-Oxopropanoate + NADPH + H+ (R09289, EC 1.1.1.-). Catalysed by 3-hydroxy acid dehydrogenase / malonic semialdehyde reductase: DLD99_03125.
3-Hydroxypropionyl-CoA <=> Propenoyl-CoA. 3-Hydroxypropionyl-CoA <=> Propenoyl-CoA + H2O (R03045, EC 4.2.1.17). Catalysed by enoyl-CoA hydratase: DLD99_15025; 3-hydroxyacyl-CoA dehydrogenase / enoyl-CoA hydratase / 3-hydroxybutyryl-CoA epimerase: DLD99_09535; 3-hydroxyacyl-CoA dehydrogenase / enoyl-CoA hydratase / 3-hydroxybutyryl-CoA epimerase / enoyl-CoA isomerase: fadB.
(S)-Methylmalonyl-CoA <=> (R)-Methylmalonyl-CoA. (R)-Methylmalonyl-CoA <=> (S)-Methylmalonyl-CoA (R02765, EC 5.1.99.1). Catalysed by methylmalonyl-CoA/ethylmalonyl-CoA epimerase: DLD99_12165.
3-Oxo-OPC8-CoA <=> OPC6-CoA. OPC6-CoA + Acetyl-CoA <=> CoA + 3-Oxo-OPC8-CoA (R07891, EC 2.3.1.16). Catalysed by acetyl-CoA acyltransferase: DLD99_14605, DLD99_14775, fadA, DLD99_20530.
3-Oxo-OPC6-CoA <=> OPC4-CoA. OPC4-CoA + Acetyl-CoA <=> CoA + 3-Oxo-OPC6-CoA (R07895, EC 2.3.1.16). Catalysed by acetyl-CoA acyltransferase: DLD99_14605, DLD99_14775, fadA, DLD99_20530.
3-Oxo-OPC4-CoA <=> (+)-7-Isojasmonic acid CoA. (+)-7-Isojasmonic acid CoA + Acetyl-CoA <=> CoA + 3-Oxo-OPC4-CoA (R07899, EC 2.3.1.16). Catalysed by acetyl-CoA acyltransferase: DLD99_14605, DLD99_14775, fadA, DLD99_20530.
(R)-3-Hydroxybutanoyl-CoA <=> Crotonoyl-CoA. (R)-3-Hydroxybutanoyl-CoA <=> Crotonoyl-CoA + H2O (R03027, EC 4.2.1.55). Catalysed by 3-hydroxybutyryl-CoA dehydratase: DLD99_21990.
(2S)-Ethylmalonyl-CoA <=> (2R)-Ethylmalonyl-CoA (R09979, EC 5.1.99.1). Catalysed by methylmalonyl-CoA/ethylmalonyl-CoA epimerase: DLD99_12165.
2-Oxoglutarate <=> L-Glutamate. L-Glutamate + NADP+ + H2O <=> 2-Oxoglutarate + Ammonia + NADPH + H+ (R00248, EC 1.4.1.13, 1.4.1.4). Catalysed by glutamate dehydrogenase (NADP+): DLD99_24815; glutamate synthase (NADPH) large chain: DLD99_02370; glutamate synthase (NADPH) small chain: DLD99_02375.
D-Erythrose 4-phosphate + Glycerone phosphate <=> Sedoheptulose 1,7-bisphosphate. Sedoheptulose 1,7-bisphosphate <=> Glycerone phosphate + D-Erythrose 4-phosphate (R01829, EC 4.1.2.13). Catalysed by fructose-bisphosphate aldolase, class II: fba.
trans-Anhydromevalonate 5-phosphate <=> Isopentenyl phosphate. trans-Anhydromevalonate 5-phosphate <=> Isopentenyl phosphate + CO2 (R12895, EC 4.1.1.126). Catalysed by flavin prenyltransferase: DLD99_17310, DLD99_25395.
Phosphoenolpyruvate <=> Pyruvate. ATP + Pyruvate <=> ADP + Phosphoenolpyruvate (R00200, EC 2.7.1.40). Catalysed by pyruvate kinase: pyk (DLD99_08720), pyk (DLD99_22480).
1,4-Dihydroxy-2-naphthoyl-CoA <=> 1,4-Dihydroxy-2-naphthoate. 1,4-Dihydroxy-2-naphthoyl-CoA + H2O <=> 1,4-Dihydroxy-2-naphthoate + CoA (R07262, EC 3.1.2.28). Catalysed by 1,4-dihydroxy-2-naphthoyl-CoA hydrolase: DLD99_21075.
Delta1-Piperideine-2-carboxylate <=> L-Pipecolate. L-Pipecolate + NADP+ <=> Delta1-Piperideine-2-carboxylate + NADPH + H+ (R02203, EC 1.5.1.21). Catalysed by delta1-piperideine-2-carboxylate reductase: DLD99_13515.
L-Pipecolate <=> (S)-2,3,4,5-Tetrahydropyridine-2-carboxylate. (S)-2,3,4,5-Tetrahydropyridine-2-carboxylate <=> L-Pipecolate (R08414). Catalysed by L-pipecolate oxidase: DLD99_03070.
2-Oxoadipate <=> (R)-2-Hydroxyglutarate. 2-Oxoadipate + Oxygen <=> (R)-2-Hydroxyglutarate + CO2 (R13011, EC 1.13.11.93). Catalysed by 2-oxoadipate dioxygenase/decarboxylase: DLD99_10880.
2-Phosphoglycolate <=> Glycolate. 2-Phosphoglycolate + H2O <=> Glycolate + Orthophosphate (R01334, EC 3.1.3.18). Catalysed by phosphoglycolate phosphatase: DLD99_00480, DLD99_20845, DLD99_26125.
Glycolate + Oxygen <=> Glyoxylate + Hydrogen peroxide (R00475, EC 1.1.3.15). Catalysed by glycolate dehydrogenase FAD-linked subunit: DLD99_11775; glycolate dehydrogenase FAD-binding subunit: DLD99_11770; glycolate dehydrogenase iron-sulfur subunit: DLD99_11765.
Hydroxypyruvate <=> D-Glycerate. D-Glycerate + NADP+ <=> Hydroxypyruvate + NADPH + H+ (R01392, EC 1.1.1.79, 1.1.1.81). Catalysed by glyoxylate/hydroxypyruvate/2-ketogluconate reductase: DLD99_05065; glyoxylate/hydroxypyruvate reductase: DLD99_19535.
Uridine <=> alpha-D-Ribose 1-phosphate. Uridine + Orthophosphate <=> Uracil + alpha-D-Ribose 1-phosphate (R01876, EC 2.4.2.2). Catalysed by purine/pyrimidine-nucleoside phosphorylase: DLD99_19855.
D-Ribulose 1-phosphate <=> Glycerone phosphate. D-Ribulose 1-phosphate <=> Glycerone phosphate + Glycolaldehyde (R12696, EC 4.1.2.17). Catalysed by L-fuculose-phosphate aldolase: DLD99_07280.
Demethylmenaquinol <=> Menaquinol. Demethylmenaquinol + S-Adenosyl-L-methionine <=> Menaquinol + S-Adenosyl-L-homocysteine (R09736, EC 2.1.1.163). Catalysed by demethylmenaquinone methyltransferase / 2-methoxy-6-polyprenyl-1,4-benzoquinol methylase: DLD99_02235.
D-Xylulose <=> D-Xylulose 5-phosphate. ATP + D-Xylulose <=> ADP + D-Xylulose 5-phosphate (R01639, EC 2.7.1.17). Catalysed by xylulokinase: xylB (DLD99_13830).
5-Carboxy-2-pentenoyl-CoA <=> (3S)-3-Hydroxyadipyl-CoA. 5-Carboxy-2-pentenoyl-CoA + H2O <=> (3S)-3-Hydroxyadipyl-CoA (R06942, EC 4.2.1.17). Catalysed by enoyl-CoA hydratase: DLD99_15025; 3-hydroxyacyl-CoA dehydrogenase / enoyl-CoA hydratase / 3-hydroxybutyryl-CoA epimerase: DLD99_09535; 3-hydroxyacyl-CoA dehydrogenase / enoyl-CoA hydratase / 3-hydroxybutyryl-CoA epimerase / enoyl-CoA isomerase: fadB.
(3S)-3-Hydroxyadipyl-CoA <=> 3-Oxoadipyl-CoA. (3S)-3-Hydroxyadipyl-CoA + NAD+ <=> 3-Oxoadipyl-CoA + NADH + H+ (R06941, EC 1.1.1.35). Catalysed by 3-hydroxyacyl-CoA dehydrogenase / enoyl-CoA hydratase / 3-hydroxybutyryl-CoA epimerase: DLD99_09535; 3-hydroxyacyl-CoA dehydrogenase / enoyl-CoA hydratase / 3-hydroxybutyryl-CoA epimerase / enoyl-CoA isomerase: fadB.
3-Oxoadipyl-CoA <=> Succinyl-CoA. Succinyl-CoA + Acetyl-CoA <=> CoA + 3-Oxoadipyl-CoA (R00829, EC 2.3.1.16). Catalysed by acetyl-CoA acyltransferase: DLD99_14605, DLD99_14775, fadA, DLD99_20530.
Coproporphyrin III <=> Fe-coproporphyrin III. Fe-coproporphyrin III + 2 H+ <=> Coproporphyrin III + Fe2+ (R11329, EC 4.99.1.9). Catalysed by protoporphyrin/coproporphyrin ferrochelatase: DLD99_24015.
L-Galactose <=> L-Galactono-1,4-lactone. L-Galactose + NAD+ <=> L-Galactono-1,4-lactone + NADH + H+ (R07675, EC 1.1.1.122). Catalysed by D-threo-aldose 1-dehydrogenase: DLD99_17600.
Oxaloacetate <=> L-Aspartate. L-Aspartate + 2-Oxoglutarate <=> Oxaloacetate + L-Glutamate (R00355, EC 2.6.1.1). Catalysed by aspartate aminotransferase: DLD99_08235.
Pyruvate <=> L-Alanine. L-Alanine + 2-Oxoglutarate <=> Pyruvate + L-Glutamate (R00258, EC 2.6.1.2). Catalysed by alanine-synthesizing transaminase: DLD99_20010.
N-Acetyl-L-citrulline <=> L-Citrulline. N-Acetyl-L-citrulline + H2O <=> Acetate + L-Citrulline (R09107, EC 3.5.1.16). Catalysed by acetylornithine deacetylase: argE, DLD99_27575.
Anthraniloyl-CoA <=> 2-Methylquinolin-4-ol. Anthraniloyl-CoA + 2 Malonyl-CoA <=> 2-Methylquinolin-4-ol + 3 CO2 + 3 CoA (R12049, EC 2.3.1.-). Catalysed by acyl carrier protein: DLD99_02500.
Indoleglycerol phosphate <=> Indole. Indoleglycerol phosphate <=> Indole + D-Glyceraldehyde 3-phosphate (R02340, EC 4.2.1.20). Catalysed by tryptophan synthase alpha chain: DLD99_00540; tryptophan synthase beta chain: trpB.
Acetyl phosphate <=> Acetyl-CoA. Acetyl-CoA + Orthophosphate <=> CoA + Acetyl phosphate (R00230, EC 2.3.1.8). Catalysed by phosphate acetyltransferase: DLD99_04790.
Acetate <=> Acetyl-CoA. ATP + Acetate + CoA <=> AMP + Diphosphate + Acetyl-CoA (R00235, EC 6.2.1.1). Catalysed by acetyl-CoA synthetase: DLD99_15045, acs (DLD99_21640), acs (DLD99_24495).
5,10-Methylenetetrahydrofolate <=> 5-Methyltetrahydrofolate. 5-Methyltetrahydrofolate + NAD+ <=> 5,10-Methylenetetrahydrofolate + NADH + H+ (R07168, EC 1.5.1.54). Catalysed by methylenetetrahydrofolate reductase (NADH): metF (DLD99_26900).
L-4-Hydroxyphenylglycine + L-Arginine + L-Serine <=> Nocardicin G. 5 ATP + 3 L-4-Hydroxyphenylglycine + L-Arginine + L-Serine + H2O <=> 5 AMP + 5 Diphosphate + Nocardicin G + L-4-Hydroxyphenylglycyl-L-arginine (R10880). Catalysed by MbtH protein: DLD99_12030, DLD99_19740.
2-Dehydro-3-deoxy-D-gluconate <=> 2-Dehydro-3-deoxy-6-phospho-D-gluconate. ATP + 2-Dehydro-3-deoxy-D-gluconate <=> ADP + 2-Dehydro-3-deoxy-6-phospho-D-gluconate (R01541, EC 2.7.1.45). Catalysed by 2-dehydro-3-deoxygluconokinase: DLD99_15560.
